Pathway: Biosynthesis of nucleotide sugars - Staphylococcus aureus subsp. aureus ST228/18583 (MRSA)
KEGG pathway sauy01250
Organism: Staphylococcus aureus subsp. aureus ST228/18583 (MRSA) (Prokaryotes > Bacteria > Bacilli > Staphylococcus)
Projected from a reference pathway through KEGG orthologs, so not all of it need apply to this organism.
Class: Pathway map

UDP-MurNAc biosynthesis, Fru-6P => UDP-MurNAc (module M00995, complete in this genome)
1. D-Fructose 6-phosphate => D-Glucosamine 6-phosphate. L-Glutamine + D-Fructose 6-phosphate <=> L-Glutamate + D-Glucosamine 6-phosphate (R00768, EC 2.6.1.16). Catalysed by glutamine---fructose-6-phosphate transaminase (isomerizing): glmS (SAI8T7_1015900).
2. D-Glucosamine 6-phosphate => alpha-D-Glucosamine 1-phosphate. alpha-D-Glucosamine 1-phosphate <=> D-Glucosamine 6-phosphate (R02060, EC 5.4.2.10). Catalysed by phosphoglucosamine mutase: glmM (SAI8T7_1015950).
3. alpha-D-Glucosamine 1-phosphate => N-Acetyl-alpha-D-glucosamine 1-phosphate. Acetyl-CoA + alpha-D-Glucosamine 1-phosphate <=> CoA + N-Acetyl-alpha-D-glucosamine 1-phosphate (R05332, EC 2.3.1.157). Catalysed by bifunctional UDP-N-acetylglucosamine pyrophosphorylase / glucosamine-1-phosphate N-acetyltransferase: gcaD (SAI8T7_1003690).
4. N-Acetyl-alpha-D-glucosamine 1-phosphate => UDP-N-acetyl-alpha-D-glucosamine. UTP + N-Acetyl-alpha-D-glucosamine 1-phosphate <=> Diphosphate + UDP-N-acetyl-alpha-D-glucosamine (R00416, EC 2.7.7.23). Catalysed by bifunctional UDP-N-acetylglucosamine pyrophosphorylase / glucosamine-1-phosphate N-acetyltransferase: gcaD.
5. UDP-N-acetyl-alpha-D-glucosamine => UDP-N-acetyl-3-(1-carboxyvinyl)-D-glucosamine. Phosphoenolpyruvate + UDP-N-acetyl-alpha-D-glucosamine <=> UDP-N-acetyl-3-(1-carboxyvinyl)-D-glucosamine + Orthophosphate (R00660, EC 2.5.1.7). Catalysed by UDP-N-acetylglucosamine 1-carboxyvinyltransferase: murA1 (SAI8T7_1015450), murA2 (SAI8T7_1015630).
6. UDP-N-acetyl-3-(1-carboxyvinyl)-D-glucosamine => UDP-N-acetylmuramate. UDP-N-acetylmuramate + NAD+ <=> UDP-N-acetyl-3-(1-carboxyvinyl)-D-glucosamine + NADH + H+ (R03191, EC 1.3.1.98). Catalysed by UDP-N-acetylmuramate dehydrogenase: murB (SAI8T7_1005740). Alternatively: UDP-N-acetylmuramate + NADP+ <=> UDP-N-acetyl-3-(1-carboxyvinyl)-D-glucosamine + NADPH + H+ (R03192, EC 1.3.1.98). Catalysed by UDP-N-acetylmuramate dehydrogenase: murB.

UDP-L-FucNAc biosynthesis, UDP-GlcNAc => UDP-L-FucNAc (module M00923, complete in this genome)
1. UDP-N-acetyl-alpha-D-glucosamine => UDP-2-acetamido-2,6-dideoxy-beta-L-arabino-hexos-4-ulose. UDP-N-acetyl-alpha-D-glucosamine <=> UDP-2-acetamido-2,6-dideoxy-beta-L-arabino-hexos-4-ulose + H2O (R09697, EC 4.2.1.115). Catalysed by UDP-N-acetylglucosamine 4,6-dehydratase: capE (SAI8T7_1001080).
2. UDP-2-acetamido-2,6-dideoxy-beta-L-arabino-hexos-4-ulose <=> UDP-2-acetamido-2,6-dideoxy-beta-L-lyxo-4-hexulose (R12553, EC 1.1.1.367). Catalysed by UDP-2-acetamido-2,6-beta-L-arabino-hexul-4-ose reductase: SAI8T7_1001090.
3. UDP-2-acetamido-2,6-dideoxy-beta-L-lyxo-4-hexulose => UDP-2-acetamido-2,6-dideoxy-beta-L-talose. UDP-2-acetamido-2,6-dideoxy-beta-L-lyxo-4-hexulose + NADPH + H+ <=> UDP-2-acetamido-2,6-dideoxy-beta-L-talose + NADP+ (R12552, EC 1.1.1.367). Catalysed by UDP-2-acetamido-2,6-beta-L-arabino-hexul-4-ose reductase: SAI8T7_1001090.
4. UDP-2-acetamido-2,6-dideoxy-beta-L-talose <=> UDP-N-acetyl-beta-L-fucosamine (R10676, EC 5.1.3.28). Catalysed by UDP-N-acetyl-L-fucosamine synthase: capG (SAI8T7_1001100).

UDP-Glc biosynthesis, Glc => UDP-Glc (module M00549, complete in this genome)
1. alpha-D-Glucose => alpha-D-Glucose 6-phosphate. ATP + alpha-D-Glucose <=> ADP + alpha-D-Glucose 6-phosphate (R01786, EC 2.7.1.2). Catalysed by glucokinase: glcK (SAI8T7_1011230).
2. alpha-D-Glucose 6-phosphate => D-Glucose 1-phosphate. D-Glucose 1-phosphate <=> alpha-D-Glucose 6-phosphate (R00959, EC 5.4.2.2). Catalysed by phosphoglucomutase: SAI8T7_1018530.
3. D-Glucose 1-phosphate => UDP-glucose. UTP + D-Glucose 1-phosphate <=> Diphosphate + UDP-glucose (R00289, EC 2.7.7.9). Catalysed by UTP--glucose-1-phosphate uridylyltransferase: gtaB (SAI8T7_1018580).

UDP-ManNAcA biosynthesis, UDP-GlcNAc => UDP-ManNAcA (module M01014, complete in this genome)
1. UDP-N-acetyl-alpha-D-glucosamine <=> UDP-N-acetyl-D-mannosamine (R00420, EC 5.1.3.14). Catalysed by UDP-N-acetylglucosamine 2-epimerase (non-hydrolysing): capP (SAI8T7_1001190), mnaA (SAI8T7_1015530).
2. UDP-N-acetyl-D-mannosamine => UDP-N-acetyl-D-mannosaminouronate. UDP-N-acetyl-D-mannosamine + 2 NAD+ + H2O <=> UDP-N-acetyl-D-mannosaminouronate + 2 NADH + 2 H+ (R03317, EC 1.1.1.336). Catalysed by UDP-N-acetyl-D-mannosaminuronic acid dehydrogenase: capO (SAI8T7_1001180).

Further reactions
UDP-N-acetyl-alpha-D-glucosamine => UDP-2-acetamido-4-dehydro-2,6-dideoxyglucose. UDP-N-acetyl-alpha-D-glucosamine <=> UDP-2-acetamido-4-dehydro-2,6-dideoxyglucose + H2O (R10266, EC 4.2.1.135). Catalysed by UDP-N-acetylglucosamine 4,6-dehydratase: SAI8T7_1001070.
D-Fructose 6-phosphate <=> D-Mannose 6-phosphate. D-Mannose 6-phosphate <=> D-Fructose 6-phosphate (R00772, EC 5.3.1.8). Catalysed by mannose-6-phosphate isomerase: SAI8T7_1015780, pmi (SAI8T7_1019770).
UDP-glucose <=> UDP-alpha-D-galactose (R00291, EC 5.1.3.2). Catalysed by UDP-glucose 4-epimerase: SAI8T7_1000830.
alpha-D-Glucose 6-phosphate <=> D-Fructose 6-phosphate (R13199, EC 5.3.1.9). Catalysed by glucose-6-phosphate isomerase: pgi (SAI8T7_1006740).
D-Fructose => D-Fructose 6-phosphate. ATP + D-Fructose <=> ADP + D-Fructose 6-phosphate (R00760, EC 2.7.1.4). Catalysed by fructokinase: SAI8T7_1014960.

Modules complete in this genome
UDP-Glc biosynthesis, Glc => UDP-Glc (M00549)
UDP-L-FucNAc biosynthesis, UDP-GlcNAc => UDP-L-FucNAc (M00923)
UDP-GlcNAc biosynthesis, prokaryotes, Fru-6P => UDP-GlcNAc (M00909)
UDP-MurNAc biosynthesis, Fru-6P => UDP-MurNAc (M00995)
UDP-ManNAcA biosynthesis, UDP-GlcNAc => UDP-ManNAcA (M01014)
